One subsystem of panAcinetobacter_haemolyticus (opencobra/cobratoolbox), a genome-scale metabolic model of an organism or community that the file does not name: 29 reactions and 38 genes.

1. 1-Pyrroline-4-hydroxy-2-carboxylate aminohydrolase (decyclizing)
   1-Pyrroline-4-hydroxy-2-carboxylate + H2O + H+ <-> 2,5-Dioxopentanoate + Ammonium  (cytosol)
   Genes: g.31235.CDS.6

2. acetylornithine transaminase, EC 2.6.1.11
   N(2)-acetyl-L-ornithine + 2-Oxoglutarate <-> 2-acetamido-5-oxopentanoate + L-glutamate  (cytosol)
   Genes: 1217986.3.peg.1843 or 1217986.3.peg.736

3. glutamate 5-kinase, EC 2.7.2.11
   ATP + L-glutamate -> ADP + L-Glutamate 5-phosphate  (cytosol)
   Genes: 1217986.3.peg.1329

4. Glutamate-5-semialdehyde dehydrogenase, reversible
   L-Glutamate 5-phosphate + H+ + NADPH <-> L-Glutamate 5-semialdehyde + NADP+ + phosphate  (cytosol)
   Genes: 1217986.3.peg.304

5. ornithine transacetylase, EC 2.3.1.35
   N(2)-acetyl-L-ornithine + L-glutamate <-> N-acetyl-L-glutamate(2-) + Ornithine  (cytosol)
   Genes: 1217986.3.peg.2928

6. acetylglutamate kinase, EC 2.7.2.8
   N-acetyl-L-glutamate(2-) + ATP -> N-acetyl-L-gamma-glutamyl phosphate(3-) + ADP  (cytosol)
   Genes: 1217986.3.peg.2727

7. putative succinylornthine synthesis (hypothetical reaction)
   Ornithine + Succinate -> H2O + N2-Succinyl-L-ornithine  (cytosol)

8. Succinylornithine transaminase, EC 2.6.1.81
   2-Oxoglutarate + N2-Succinyl-L-ornithine -> L-glutamate + N2-Succinyl-L-glutamate 5-semialdehyde  (cytosol)
   Genes: g.31235.CDS.2935

9. Succinylglutamic semialdehyde dehydrogenase, EC 1.2.1.71
   H2O + NAD+ + N2-Succinyl-L-glutamate 5-semialdehyde -> 2 H+ + NADH + N2-Succinyl-L-glutamate  (cytosol)
   Genes: g.31235.CDS.2955

10. Succinylglutamate desuccinylase, EC 3.5.1.96
   H2O + N2-Succinyl-L-glutamate -> L-glutamate + Succinate  (cytosol)
   Genes: g.31235.CDS.2041 or g.31235.CDS.2041

11. N-succinyl-L-ornithine transcarbamylase
   Carbamoyl phosphate + N2-Succinyl-L-ornithine -> phosphate + N-succinyl-L-citrulline  (cytosol)

12. N-succinyl-L-citrulline desuccinylase (spontaneous)
   H2O + N-succinyl-L-citrulline -> L-citrulline + H+ + Succinate  (cytosol)

13. ornithine transaminase, EC 2.6.1.13
   2-Oxoglutarate + Ornithine -> L-Glutamate 5-semialdehyde + L-glutamate  (cytosol)

14. allophanate hydrolase, EC 3.5.1.54
   Allophanate + H2O + 3 H+ -> 2 CO2 + 2 Ammonium  (cytosol)
   Genes: g.31235.CDS.1502 or (g.31235.CDS.1677 and g.31235.CDS.1677)

15. Arginine deiminase
   L-arginine + H2O -> L-citrulline + Ammonium  (cytosol)

16. arginine decarboxylase, EC 4.1.1.19
   L-arginine + H+ -> agmatinium(2+) + CO2  (cytosol)
   Genes: g.31235.CDS.1417

17. Arginine succinyltransferase, EC 2.3.1.109
   L-arginine + Succinyl-CoA -> CoA + H+ + N2-Succinyl-L-arginine  (cytosol)
   Genes: g.31235.CDS.2724

18. Succinylarginine dihydrolase, EC 3.5.3.23
   2 H2O + 2 H+ + N2-Succinyl-L-arginine -> CO2 + 2 Ammonium + N2-Succinyl-L-ornithine  (cytosol)
   Genes: g.31235.CDS.2155

19. Carbamate kinase
   ATP + CO2 + Ammonium -> ADP + Carbamoyl phosphate + 2 H+  (cytosol)

20. N-acetylornithine carbamoyltransferase
   N(2)-acetyl-L-ornithine + Carbamoyl phosphate -> N-Acetyl-L-citrulline + phosphate  (cytosol)
   Genes: 1217986.3.peg.2053

21. L-Erythro-4-Hydroxyglutamate:2-Oxoglutarate Aminotransferase, EC 2.6.1.23
   2-Oxoglutarate + erythro-4-hydroxy-L-glutamate(1-) -> 4-hydroxy-2-oxoglutarate(2-) + L-glutamate  (cytosol)
   Genes: g.31235.CDS.818 or g.31235.CDS.1133 or g.31235.CDS.1067 or g.31235.CDS.1446 or g.31235.CDS.353 or g.31235.CDS.763 or g.31235.CDS.2347 or g.31235.CDS.2673 or g.31235.CDS.616

22. gamma-glutamyl-gamma aminobutyric acid dehydrogenase, EC 1.2.1.-
   gamma-glutamyl-gamma-butyraldehyde + H2O + NADP+ <-> gamma-glutamyl-gamma aminobutyric acid + 2 H+ + NADPH  (cytosol)
   Genes: g.31235.CDS.943

23. Gamma-glutamyl-gamma aminobutyric acid dehydrogenase, NAD
   gamma-glutamyl-gamma-butyraldehyde + H2O + NAD+ <-> gamma-glutamyl-gamma aminobutyric acid + 2 H+ + NADH  (cytosol)
   Genes: g.31235.CDS.943

24. methylthioadenosine nucleosidase, EC 3.2.2.16, 3.2.2.9
   5-Methylthioadenosine + H2O -> 5-Methylthio-D-ribose + Adenine  (cytosol)
   Genes: (g.31235.CDS.2030 or g.31235.CDS.3261) and (g.31235.CDS.3261 or g.31235.CDS.2030)

25. L-ProlineNADP+ 5-oxidoreductase
   NADP+ + L-proline <-> 1-Pyrroline-5-carboxylate + 2 H+ + NADPH  (cytosol)
   Genes: 1217986.3.peg.3176

26. L-ProlineNAD+ 5-Oxidoreductase, EC 1.5.1.2, 1.5.99.8
   NAD+ + L-proline -> 1-Pyrroline-5-carboxylate + 2 H+ + NADH  (cytosol)
   Genes: g.31235.CDS.3144

27. Proline Dehydrogenase, EC 1.5.-.-, 1.5.99.8
   FAD + L-proline -> 1-Pyrroline-5-carboxylate + FADH2 + H+  (cytosol)
   Genes: g.31235.CDS.2943

28. Proline dehydrogenase (trans-4-Hydroxy-L-proline)
   trans-4-hydroxy-L-proline + FAD <-> L-1-Pyrroline-3-hydroxy-5-carboxylate + FADH2 + H+  (cytosol)
   Genes: g.31235.CDS.2943

29. urease, EC 3.5.1.5
   H2O + 2 H+ + Urea -> CO2 + 2 Ammonium  (cytosol)
   Genes: (g.31235.CDS.2642 and g.31235.CDS.2071 and g.31235.CDS.2141) or (g.31235.CDS.2446 and g.31235.CDS.2518 and g.31235.CDS.2455 and g.31235.CDS.2131)

Genes: g.31235.CDS.6, 1217986.3.peg.2727, 1217986.3.peg.2053, 1217986.3.peg.1843, 1217986.3.peg.736, g.31235.CDS.1502, g.31235.CDS.1677, g.31235.CDS.1417, g.31235.CDS.2724, g.31235.CDS.818, g.31235.CDS.1133, g.31235.CDS.1067, g.31235.CDS.1446, g.31235.CDS.353, g.31235.CDS.763, g.31235.CDS.2347, g.31235.CDS.2673, g.31235.CDS.616, 1217986.3.peg.304, g.31235.CDS.943, 1217986.3.peg.1329, g.31235.CDS.2030, g.31235.CDS.3261, 1217986.3.peg.2928, 1217986.3.peg.3176, g.31235.CDS.3144, g.31235.CDS.2943, g.31235.CDS.2155, g.31235.CDS.2041, g.31235.CDS.2955, g.31235.CDS.2935, g.31235.CDS.2642, g.31235.CDS.2071, g.31235.CDS.2141, g.31235.CDS.2446, g.31235.CDS.2518, g.31235.CDS.2455, g.31235.CDS.2131

Subsystem: Arginine and proline metabolism